One subsystem of Path2Models BMID000000141099, a genome-scale metabolic model of Geobacillus sp. (strain WCH70): 29 reactions and 27 genes.
The model assigns no subsystems; reactions are grouped by the KEGG pathway of their KEGG reaction, so a group may be only a fragment of its pathway. Arrows are two-way because the pipeline did not curate directions.

reaction | equation | compartment | EC | gene rule | PMID
dihydrofolate:NAD+ oxidoreductase | H(+) + NADH(2-) + folate <-> dihydrofolate(2-) + NAD(+) | intracellular | 1.5.1.3 | GWCH70_1582 | -
5,6,7,8-tetrahydrofolate:NAD+ oxidoreductase | H(+) + NADH(2-) + dihydrofolate(2-) <-> (6S)-5,6,7,8-tetrahydrofolate + NAD(+) | intracellular | 1.5.1.3 | GWCH70_1582 | -
5,6,7,8-tetrahydrofolate:NAD+ oxidoreductase | 2 H(+) + 2 NADH(2-) + folate <-> (6S)-5,6,7,8-tetrahydrofolate + 2 NAD(+) | intracellular | 1.5.1.3 | GWCH70_1582 | -
5,6,7,8-tetrahydrofolate:NADP+ oxidoreductase | H(+) + dihydrofolate(2-) + NADPH <-> NADP(+) + (6S)-5,6,7,8-tetrahydrofolate | intracellular | 1.5.1.3 | GWCH70_1582 or MetaCyc_GH2C_1667_MONOMER | -
dihydrofolate:NADP+ oxidoreductase | H(+) + NADPH + folate <-> dihydrofolate(2-) + NADP(+) | intracellular | 1.5.1.3 | GWCH70_1582 | -
7,8-dihydropteroate:L-glutamate ligase (ADP-forming) | H(+) + dihydrofolate(2-) + ADP + phosphate <-> ATP + L-glutamate + 7,8-dihydropteroate | intracellular | 6.3.2.12, 6.3.2.17 | GWCH70_2572 or MetaCyc_GH2C_2667_MONOMER | -
2-amino-4-hydroxy-6-hydroxymethyl-7,8-dihydropteridine-diphosphate:4-aminobenzoate 2-amino-4-hydroxydihydropteridine-6-methenyltransferase | 2-Amino-4-hydroxy-6-hydroxymethyl-7,8-dihydropteridine diphosphate + 4-aminobenzoate <-> diphosphate(3-) + 7,8-dihydropteroate | intracellular | 2.5.1.15 | GWCH70_0072 or MetaCyc_GH2C_86_MONOMER | -
2-amino-4-hydroxy-6-hydroxymethyl-7,8-dihydropteridine:4-aminobenzoate 2-amino-4-hydroxydihydropteridine-6-methenyltransferase | H2O + 7,8-dihydropteroate <-> 4-aminobenzoate + 2-amino-6-(hydroxymethyl)-7,8-dihydropteridin-4-ol | intracellular | 2.5.1.15 | GWCH70_0072 | -
ATP:2-amino-4-hydroxy-6-hydroxymethyl-7,8-dihydropteridine 6'-pyrophosphotransferase | H(+) + 2-Amino-4-hydroxy-6-hydroxymethyl-7,8-dihydropteridine diphosphate + AMP <-> ATP + 2-amino-6-(hydroxymethyl)-7,8-dihydropteridin-4-ol | intracellular | 2.7.6.3 | GWCH70_0074 or MetaCyc_GH2C_88_MONOMER | -
2-amino-4-hydroxy-6-(D-erythro-1,2,3-trihydroxypropyl)-7,8-dihydropteridine glycolaldehyde-lyase | 7,8-dihydroneopterin <-> glycolaldehyde + 2-amino-6-(hydroxymethyl)-7,8-dihydropteridin-4-ol | intracellular | 4.1.2.25 | GWCH70_0073 or MetaCyc_GH2C_87_MONOMER | -
4-amino-4-deoxychorismate pyruvate-lyase | H(+) + pyruvate + 4-aminobenzoate <-> 4-amino-4-deoxychorismate(1-) | intracellular | 4.1.3.38 | GWCH70_0071 or MetaCyc_GH2C_85_MONOMER or MetaCyc_GH2C_2581_MONOMER | -
chorismate:L-glutamine aminotransferase | chorismate(2-) + L-glutamine zwitterion <-> 4-amino-4-deoxychorismate(1-) + L-glutamate | intracellular | 2.6.1.85 | GWCH70_0070 or MetaCyc_GH2C_17_MONOMER or MetaCyc_GH2C_84_MONOMER | -
Tetrahydrofolyl-[Glu](n):L-glutamate gamma-ligase (ADP-forming) | Tetrahydrofolyl-[Glu](n) + ATP + L-glutamate <-> Tetrahydrofolyl-[Glu](n) + ADP + phosphate | intracellular | 6.3.2.17 | GWCH70_2572 | -
Tetrahydrofolate:L-glutamate gamma-ligase (ADP-forming) | ATP + (6S)-5,6,7,8-tetrahydrofolate + L-glutamate <-> a tetrahydrofolate-glutamate + ADP + phosphate | intracellular | 6.3.2.17 | GWCH70_2572 | -
GTP 8,9-lyase (cyclic pyranopterin monophosphate-forming) | H2O + GTP <-> diphosphate(3-) + cyclic pyranopterin monophosphate hydrate | intracellular | 4.1.99.18 | GWCH70_0223 or GWCH70_0729 or GWCH70_1351 | -
R09395 | cyclic pyranopterin monophosphate hydrate + 2 a sulfur acceptor <-> Molybdopterin | intracellular | - | GWCH70_0734 or GWCH70_1349 or GWCH70_1350 | -
R04638 | H2O + 7,8-dihydroneopterin 3'-triphosphate(4-) <-> H(+) + diphosphate(3-) + 7,8-dihydroneopterin 3'-phosphate(2-) | intracellular | 3.6.1.-, 3.6.1.n4 | - | -
R04621 | phosphate + 7,8-dihydroneopterin <-> 7,8-dihydroneopterin 3'-phosphate(2-) + H2O | intracellular | 3.6.1.- | - | -
5,6,7,8-tetrahydrofolate:NADP+ oxidoreductase | 2 H(+) + 2 NADPH + folate <-> 2 NADP(+) + (6S)-5,6,7,8-tetrahydrofolate | intracellular | 1.5.1.3 | GWCH70_1582 | -
7-aminomethyl-7-carbaguanine:NADP+ oxidoreductase | 3 H(+) + 7-cyano-7-deazaguanine + 2 NADPH <-> 7-ammoniomethyl-7-deazaguanine + 2 NADP(+) | intracellular | 1.7.1.13 | - | -
GTP 8,9-hydrolase | H(+) + H2O + GTP <-> Formamidopyrimidine nucleoside triphosphate | intracellular | 3.5.4.16 | GWCH70_2153 | -
formamidopyrimidine nucleoside triphosphate amidohydrolase | H2O + Formamidopyrimidine nucleoside triphosphate <-> 2 H(+) + formate + triaminopyrimidine triphosphate | intracellular | 3.5.4.16 | GWCH70_2153 | -
2,5-Diaminopyrimidine nucleoside triphosphate mutase | H(+) + triaminopyrimidine triphosphate <-> 2,5-Diamino-6-(5'-triphosphoryl-3',4'-trihydroxy-2'-oxopentyl)- amino-4-oxopyrimidine | intracellular | 3.5.4.16 | GWCH70_2153 | -
2-Amino-4-hydroxy-6-(erythro-1,2,3-trihydroxypropyl) dihydropteridine triphosphate hydrolase | H(+) + H2O + 7,8-dihydroneopterin 3'-triphosphate(4-) <-> 2,5-Diamino-6-(5'-triphosphoryl-3',4'-trihydroxy-2'-oxopentyl)- amino-4-oxopyrimidine | intracellular | 3.5.4.16 | GWCH70_2153 | -
7-carboxy-7-carbaguanine:ammonia ligase (ADP-forming) | H(+) + H2O + 7-cyano-7-deazaguanine + ADP + phosphate <-> NH4(+) + ATP + 7-carboxy-7-deazaguanine | intracellular | 6.3.4.20 | GWCH70_0894 | -
6-carboxy-5,6,7,8-tetrahydropterin ammonia-lyase | H(+) + 6-carboxy-5,6,7,8-tetrahydropterin <-> NH4(+) + 7-carboxy-7-deazaguanine | intracellular | 4.3.99.3 | GWCH70_0896 | -
2-Amino-4-hydroxy-6-(erythro-1,2,3-trihydroxypropyl) dihydropteridine triphosphate phosphohydrolase (alkaline optimum) | 3 H2O + 7,8-dihydroneopterin 3'-triphosphate(4-) <-> 2 H(+) + 3 phosphate + 7,8-dihydroneopterin | intracellular | 3.1.3.1 | GWCH70_1480 | -
2-amino-4-hydroxy-6-(erythro-1,2,3-trihydroxypropyl) dihydropteridine triphosphate lyase | H(+) + triphosphate(4-) + 6-pyruvoyl-5,6,7,8-tetrahydropterin <-> H(+) + 7,8-dihydroneopterin 3'-triphosphate(4-) | intracellular | 4.2.3.12 | GWCH70_0895 | -
7,8-dihydroneopterin 3'-triphosphate acetaldehyde-lyase (6-carboxy-5,6,7,8-tetrahydropterin and triphosphate-forming) | H(+) + H2O + 7,8-dihydroneopterin 3'-triphosphate(4-) <-> 2 H(+) + 6-carboxy-5,6,7,8-tetrahydropterin + triphosphate(4-) + acetaldehyde | intracellular | 4.1.2.50 | GWCH70_0895 | -

Subsystem: Folate biosynthesis